Organism: Saccharomyces cerevisiae
Category: Metabolite Pathway / Metabolic

Summary
The biosynthesis of cardiolipin (CL) begins in the endoplasmic reticulum. Glycerone phosphate interacts with an NADPH resulting in the release of NADP and glycerol 3-phosphate. Glycerol 3-phosphate reacts with glycerol-3-phosphate O-acyltransferase resulting in the release of 1-acyl-sn-glycerol 3-phosphate (lysophosphatidic acid or LysoPA). The resulting compound reacts with an acyl-CoA via lysophosphatidate acyltransferase, resulting in the release of a phosphatidic acid (PA or 1,2-diacyl-sn-glycerol 3-phosphate). Phosphatidic acid is transported to the mitochondrial outer membrane. Once in, it gets transported into the mitochondrial inner membrane. The phosphatidic acid reacts with cytidine triphosphate through a phosphatidate cytidyltransferase resulting in the release of a CDP-diacylglycerol (CDP-DG). The resulting compound reacts with a glycerol 3-phosphate through a CDP-diacylglycerol-glycerol-3-phosphate 3-phosphatidyltransferase resulting in the release of cytidine monophosphate and phosphatidylglycerophosphate (PGP). PGP reacts with phosphatidylglycerophosphatase GEP4 resulting in the release of phosphatidylglycerol (PG). PG reacts with a CDP-DG through a cardiolipin synthase resulting in the release of CL and cytidine monophosphate. Cardiolipin remodelling begins with the removal of an acyl chain to form 1-monolysocardiolipin (1-MLCL) via the lipase Cld1p. This is followed by the enzyme Taz1p transferring an acyl chain from a phospholipid (e.g. phosphatidylcholine) to reform cardiolipin.

Proteins
Glycerol-3-phosphate O-acyltransferase 2 (GPT2, P36148); Glycerol-3-phosphate O-acyltransferase 1 (SCT1, P32784); acyl-CoA:lyso-phospholipid acyltransferase (ALE1, Q08548); Probable 1-acyl-sn-glycerol-3-phosphate acyltransferase (SLC1, P33333); Lipase 4 (TGL4, P36165); Lysophosphatidic acid:oleoyl-CoA acyltransferase 1 (LOA1, Q06508); Lipase 5 (TGL5, Q12043); CDP-diacylglycerol--glycerol-3-phosphate 3-phosphatidyltransferase (PGS1, P25578); Phosphatidate cytidylyltransferase, mitochondrial (TAM41, P53230); Phosphatidylglycerophosphatase GEP4, mitochondrial (GEP4, P38812); Protein UPS1, mitochondrial (UPS1, Q05776); Mitochondrial distribution and morphology protein 34 (MDM34, P53083); Phosphatidate cytidylyltransferase (CDS1, P38221); Mitochondrial distribution and morphology protein 35 (MDM35, O60200); Maintenance of mitochondrial morphology protein 1 (MMM1, P41800); Mitochondrial distribution and morphology protein 10 (MDM10, P18409); Mitochondrial distribution and morphology protein 12 (MDM12, Q92328); Cardiolipin synthase (CMP-forming) (CRD1, Q07560); lipase Cldp1 (CENPK1137D_3078, N1P9W4); transacylase Taz1p (CENPK1137D_1833, N1NWI7)

Metabolites
(2E)-Hexadecenoyl-CoA; 1-MLCL(0:0/16:0/16:0/16:0); 1-palmitoylglycerol 3-phosphate; 2-MLCL(16:0/16:0/16:0/0:0); CDP-DG(10:0/14:1(9Z)); CDP-DG(15:0/23:1(11Z)); CL(10:0/14:1(9Z)/15:0/23:1(11Z)); Coenzyme A; Cytidine monophosphate; Cytidine triphosphate; Glycerol 3-phosphate; Glycerone phosphate; Hydrogen Ion; NADP; NADPH; PA(10:0/14:1(9Z)); PG(16:0/16:0); PGP(16:0/16:0); Palmityl-CoA; Phosphate; Pyrophosphate; Water

Reactions
1. Hydrogen Ion + Glycerone phosphate + NADPH => NADP + Glycerol 3-phosphate
2. (2E)-Hexadecenoyl-CoA + Glycerol 3-phosphate => Coenzyme A + 1-palmitoylglycerol 3-phosphate; catalysed by Glycerol-3-phosphate O-acyltransferase (GPT2, SCT1)
3. Palmityl-CoA + 1-palmitoylglycerol 3-phosphate => Coenzyme A + PA(10:0/14:1(9Z)); catalysed by oleoyl-CoA: lysophosphatidate acyltransferase (LOA1, ALE1, TGL4, SLC1, TGL5)
4. Transport: PA(10:0/14:1(9Z)) [Endoplasmic Reticulum] => PA(10:0/14:1(9Z)) [Mitochondrial Outer Membrane]; transporter: ERMES COMPLEX (MMM1, MDM12, MDM10, MDM34)
5. Transport: PA(10:0/14:1(9Z)) [Mitochondrial Outer Membrane] => PA(10:0/14:1(9Z)) [Inner Membrane]; transporter: Ups1/Mdm35p heterodimer (UPS1, MDM35)
6. Cytidine triphosphate + PA(10:0/14:1(9Z)) + Hydrogen Ion => CDP-DG(10:0/14:1(9Z)) + Pyrophosphate; catalysed by Phosphatidate cytidylyltransferase (CDS1, TAM41); EC 2.7.7.41
7. CDP-DG(10:0/14:1(9Z)) + Glycerol 3-phosphate => Cytidine monophosphate + PGP(16:0/16:0) + Hydrogen Ion; catalysed by CDP-diacylglycerol--glycerol-3-phosphate 3-phosphatidyltransferase (PGS1); EC 2.7.8.5
8. Water + PGP(16:0/16:0) => PG(16:0/16:0) + Phosphate; catalysed by Phosphatidylglycerophosphatase GEP4, mitochondrial (GEP4); EC 3.1.3.27
9. CDP-DG(15:0/23:1(11Z)) + PG(16:0/16:0) => Cytidine monophosphate + Hydrogen Ion + CL(10:0/14:1(9Z)/15:0/23:1(11Z)); catalysed by Cardiolipin synthase (CMP-forming) (CRD1); EC 2.7.8.41
10. CL(10:0/14:1(9Z)/15:0/23:1(11Z)) => CL(10:0/14:1(9Z)/15:0/23:1(11Z)) (the change is not specified)
11. CL(10:0/14:1(9Z)/15:0/23:1(11Z)) => 1-MLCL(0:0/16:0/16:0/16:0); catalysed by lipase Cldp1 (CENPK1137D_3078)
12. 1-MLCL(0:0/16:0/16:0/16:0) => 2-MLCL(16:0/16:0/16:0/0:0)
13. 2-MLCL(16:0/16:0/16:0/0:0) => 2-MLCL(16:0/16:0/16:0/0:0) (the change is not specified)
14. 2-MLCL(16:0/16:0/16:0/0:0) => CL(10:0/14:1(9Z)/15:0/23:1(11Z)); catalysed by transacylase Taz1p (CENPK1137D_1833)

References
PMID 8196651, PMID 7961476, PMID 15210723, PMID 7476212, PMID 8789261, PMID 9169874, PMID 11544256, PMID 8196765, PMID 24374639, PMID 7608137, PMID 1332308, PMID 8972579, PMID 8203164

Pathway: Cardiolipin Biosynthesis CL(10:0/14:1(9Z)/15:0/23:1(11Z)) (SMP0003740, PW004538)